One subsystem of ecModel_batch (SysBioChalmers/EnzymeConstrained_humanModels), a genome-scale metabolic model of Homo sapiens: 137 reactions and 24 genes.

reaction | equation | compartment | EC | gene rule | PMID
HMR_7501 | chondroitin sulfate A (GalNAc4S-GlcA) proteoglycan + H2O → L-serine + chondroitin sulfate A (GalNAc4S-GlcA), free chain | lysosome | - | - | -
(No1) | chondroitin sulfate A (GalNAc4S-GlcA), free chain [lysosome] + H2O [lysosome] + 3.0799e-06 prot_P15848 [extracellular] → chondroitin sulfate A (GalNAc4S-GlcA), degradation product 1 [lysosome] + H+ [lysosome] + sulfate [lysosome] | several | - | ARSB | -
(arm) | chondroitin sulfate A (GalNAc4S-GlcA), degradation product 1 + H2O → pmet_HMR_7504 | lysosome | - | HEXB or HEXD or HEXA | -
(No1) | 2.0032e-07 prot_P07686 [extracellular] + pmet_HMR_7504 [lysosome] → chondroitin sulfate A (GalNAc4S-GlcA), degradation product 2 [lysosome] + N-acetylgalactosamine [lysosome] | several | - | HEXB | -
(arm) | chondroitin sulfate A (GalNAc4S-GlcA), degradation product 2 + H2O → pmet_HMR_7505 | lysosome | - | KL or GUSB | -
(No1) | pmet_HMR_7505 [lysosome] + 1.0064e-06 prot_Q9UEF7 [extracellular] → chondroitin sulfate A (GalNAc4S-GlcA), degradation product 3 [lysosome] + glucuronate [lysosome] | several | - | KL | -
(No1) | chondroitin sulfate A (GalNAc4S-GlcA), degradation product 3 [lysosome] + H2O [lysosome] + 3.0799e-06 prot_P15848 [extracellular] → chondroitin sulfate A (GalNAc4S-GlcA), degradation product 4 [lysosome] + H+ [lysosome] + sulfate [lysosome] | several | - | ARSB | -
(arm) | chondroitin sulfate A (GalNAc4S-GlcA), degradation product 4 + H2O → pmet_HMR_7507 | lysosome | - | HEXB or HYAL2 or HYAL4 or SPAM1 or HYAL1 or HEXD or HYAL3 or HEXA | -
(No1) | 2.0032e-07 prot_P07686 [extracellular] + pmet_HMR_7507 [lysosome] → chondroitin sulfate A (GalNAc4S-GlcA), degradation product 5 [lysosome] + N-acetylgalactosamine [lysosome] | several | - | HEXB | -
(No2) | 2.0966e-06 prot_Q12891 [extracellular] + pmet_HMR_7507 [lysosome] → chondroitin sulfate A (GalNAc4S-GlcA), degradation product 5 [lysosome] + N-acetylgalactosamine [lysosome] | several | - | HYAL2 | -
(No3) | 2.0966e-06 prot_Q2M3T9 [extracellular] + pmet_HMR_7507 [lysosome] → chondroitin sulfate A (GalNAc4S-GlcA), degradation product 5 [lysosome] + N-acetylgalactosamine [lysosome] | several | - | HYAL4 | -
(No4) | 2.0966e-06 prot_P38567 [extracellular] + pmet_HMR_7507 [lysosome] → chondroitin sulfate A (GalNAc4S-GlcA), degradation product 5 [lysosome] + N-acetylgalactosamine [lysosome] | several | - | SPAM1 | -
(No5) | 2.0966e-06 prot_Q12794 [extracellular] + pmet_HMR_7507 [lysosome] → chondroitin sulfate A (GalNAc4S-GlcA), degradation product 5 [lysosome] + N-acetylgalactosamine [lysosome] | several | - | HYAL1 | -
(No6) | 2.0032e-07 prot_Q8WVB3 [extracellular] + pmet_HMR_7507 [lysosome] → chondroitin sulfate A (GalNAc4S-GlcA), degradation product 5 [lysosome] + N-acetylgalactosamine [lysosome] | several | - | HEXD | -
(No7) | 2.0966e-06 prot_O43820 [extracellular] + pmet_HMR_7507 [lysosome] → chondroitin sulfate A (GalNAc4S-GlcA), degradation product 5 [lysosome] + N-acetylgalactosamine [lysosome] | several | - | HYAL3 | -
(No8) | 2.0032e-07 prot_P06865 [extracellular] + pmet_HMR_7507 [lysosome] → chondroitin sulfate A (GalNAc4S-GlcA), degradation product 5 [lysosome] + N-acetylgalactosamine [lysosome] | several | - | HEXA | -
(No2) | pmet_HMR_7505 [lysosome] + 1.0064e-06 prot_P08236 [extracellular] → chondroitin sulfate A (GalNAc4S-GlcA), degradation product 3 [lysosome] + glucuronate [lysosome] | several | - | GUSB | -
(No2) | 2.0032e-07 prot_Q8WVB3 [extracellular] + pmet_HMR_7504 [lysosome] → chondroitin sulfate A (GalNAc4S-GlcA), degradation product 2 [lysosome] + N-acetylgalactosamine [lysosome] | several | - | HEXD | -
(No3) | 2.0032e-07 prot_P06865 [extracellular] + pmet_HMR_7504 [lysosome] → chondroitin sulfate A (GalNAc4S-GlcA), degradation product 2 [lysosome] + N-acetylgalactosamine [lysosome] | several | - | HEXA | -
(arm) | chondroitin sulfate A (GalNAc4S-GlcA), free chain + 2 H2O → pmet_HMR_7503 | lysosome | - | HEXB or HYAL2 or HYAL4 or SPAM1 or HYAL1 or HEXD or HYAL3 or HEXA | -
(No1) | 2.0032e-07 prot_P07686 [extracellular] + pmet_HMR_7503 [lysosome] → chondroitin sulfate A (GalNAc4S-GlcA), degradation product 2 [lysosome] + H+ [lysosome] + N-acetylgalactosamine [lysosome] + sulfate [lysosome] | several | - | HEXB | -
(No2) | pmet_HMR_7503 [lysosome] + 2.0966e-06 prot_Q12891 [extracellular] → chondroitin sulfate A (GalNAc4S-GlcA), degradation product 2 [lysosome] + H+ [lysosome] + N-acetylgalactosamine [lysosome] + sulfate [lysosome] | several | - | HYAL2 | -
(No3) | pmet_HMR_7503 [lysosome] + 2.0966e-06 prot_Q2M3T9 [extracellular] → chondroitin sulfate A (GalNAc4S-GlcA), degradation product 2 [lysosome] + H+ [lysosome] + N-acetylgalactosamine [lysosome] + sulfate [lysosome] | several | - | HYAL4 | -
(No4) | pmet_HMR_7503 [lysosome] + 2.0966e-06 prot_P38567 [extracellular] → chondroitin sulfate A (GalNAc4S-GlcA), degradation product 2 [lysosome] + H+ [lysosome] + N-acetylgalactosamine [lysosome] + sulfate [lysosome] | several | - | SPAM1 | -
(No5) | pmet_HMR_7503 [lysosome] + 2.0966e-06 prot_Q12794 [extracellular] → chondroitin sulfate A (GalNAc4S-GlcA), degradation product 2 [lysosome] + H+ [lysosome] + N-acetylgalactosamine [lysosome] + sulfate [lysosome] | several | - | HYAL1 | -
(No6) | 2.0032e-07 prot_Q8WVB3 [extracellular] + pmet_HMR_7503 [lysosome] → chondroitin sulfate A (GalNAc4S-GlcA), degradation product 2 [lysosome] + H+ [lysosome] + N-acetylgalactosamine [lysosome] + sulfate [lysosome] | several | - | HEXD | -
(No7) | pmet_HMR_7503 [lysosome] + 2.0966e-06 prot_O43820 [extracellular] → chondroitin sulfate A (GalNAc4S-GlcA), degradation product 2 [lysosome] + H+ [lysosome] + N-acetylgalactosamine [lysosome] + sulfate [lysosome] | several | - | HYAL3 | -
(No8) | 2.0032e-07 prot_P06865 [extracellular] + pmet_HMR_7503 [lysosome] → chondroitin sulfate A (GalNAc4S-GlcA), degradation product 2 [lysosome] + H+ [lysosome] + N-acetylgalactosamine [lysosome] + sulfate [lysosome] | several | - | HEXA | -
HMR_7513 | chondroitin sulfate B - dermatan sulfate (IdoA2S-GalNAc4S) proteoglycan + H2O → L-serine + chondroitin sulfate B - dermatan sulfate (IdoA2S-GalNAc4S), free chain | lysosome | - | - | -
(No1) | chondroitin sulfate B - dermatan sulfate (IdoA2S-GalNAc4S), free chain [lysosome] + H2O [lysosome] + 3.0799e-06 prot_P15848 [extracellular] → chondroitin sulfate B - dermatan sulfate (IdoA2S-GalNAc4S), degradation product 1 [lysosome] + H+ [lysosome] + sulfate [lysosome] | several | - | ARSB | -
(arm) | chondroitin sulfate B - dermatan sulfate (IdoA2S-GalNAc4S), degradation product 1 + H2O → pmet_HMR_7516 | lysosome | - | HEXB or HEXD or HEXA | -
(No1) | 2.0032e-07 prot_P07686 [extracellular] + pmet_HMR_7516 [lysosome] → chondroitin sulfate B - dermatan sulfate (IdoA2S-GalNAc4S), degradation product 2 [lysosome] + N-acetylgalactosamine [lysosome] | several | - | HEXB | -
(No1) | chondroitin sulfate B - dermatan sulfate (IdoA2S-GalNAc4S), degradation product 2 [lysosome] + H2O [lysosome] + 1.2569e-06 prot_P22304 [extracellular] → chondroitin sulfate B - dermatan sulfate (IdoA2S-GalNAc4S), degradation product 3 [lysosome] + H+ [lysosome] + sulfate [lysosome] | several | - | IDS | -
(No1) | chondroitin sulfate B - dermatan sulfate (IdoA2S-GalNAc4S), degradation product 3 [lysosome] + H2O [lysosome] + 0.00033467 prot_P35475 [extracellular] → chondroitin sulfate A (GalNAc4S-GlcA), degradation product 3 [lysosome] + L-iduronic acid [lysosome] | several | - | IDUA | -
(No2) | 2.0032e-07 prot_Q8WVB3 [extracellular] + pmet_HMR_7516 [lysosome] → chondroitin sulfate B - dermatan sulfate (IdoA2S-GalNAc4S), degradation product 2 [lysosome] + N-acetylgalactosamine [lysosome] | several | - | HEXD | -
(No3) | 2.0032e-07 prot_P06865 [extracellular] + pmet_HMR_7516 [lysosome] → chondroitin sulfate B - dermatan sulfate (IdoA2S-GalNAc4S), degradation product 2 [lysosome] + N-acetylgalactosamine [lysosome] | several | - | HEXA | -
(arm) | chondroitin sulfate B - dermatan sulfate (IdoA2S-GalNAc4S), free chain + 2 H2O → pmet_HMR_7515 | lysosome | - | HEXB or HYAL2 or HYAL4 or SPAM1 or HYAL1 or HEXD or HYAL3 or HEXA | -
(No1) | 2.0032e-07 prot_P07686 [extracellular] + pmet_HMR_7515 [lysosome] → chondroitin sulfate B - dermatan sulfate (IdoA2S-GalNAc4S), degradation product 2 [lysosome] + H+ [lysosome] + N-acetylgalactosamine [lysosome] + sulfate [lysosome] | several | - | HEXB | -
(No2) | 2.0966e-06 prot_Q12891 [extracellular] + pmet_HMR_7515 [lysosome] → chondroitin sulfate B - dermatan sulfate (IdoA2S-GalNAc4S), degradation product 2 [lysosome] + H+ [lysosome] + N-acetylgalactosamine [lysosome] + sulfate [lysosome] | several | - | HYAL2 | -
(No3) | 2.0966e-06 prot_Q2M3T9 [extracellular] + pmet_HMR_7515 [lysosome] → chondroitin sulfate B - dermatan sulfate (IdoA2S-GalNAc4S), degradation product 2 [lysosome] + H+ [lysosome] + N-acetylgalactosamine [lysosome] + sulfate [lysosome] | several | - | HYAL4 | -
(No4) | 2.0966e-06 prot_P38567 [extracellular] + pmet_HMR_7515 [lysosome] → chondroitin sulfate B - dermatan sulfate (IdoA2S-GalNAc4S), degradation product 2 [lysosome] + H+ [lysosome] + N-acetylgalactosamine [lysosome] + sulfate [lysosome] | several | - | SPAM1 | -
(No5) | 2.0966e-06 prot_Q12794 [extracellular] + pmet_HMR_7515 [lysosome] → chondroitin sulfate B - dermatan sulfate (IdoA2S-GalNAc4S), degradation product 2 [lysosome] + H+ [lysosome] + N-acetylgalactosamine [lysosome] + sulfate [lysosome] | several | - | HYAL1 | -
(No6) | 2.0032e-07 prot_Q8WVB3 [extracellular] + pmet_HMR_7515 [lysosome] → chondroitin sulfate B - dermatan sulfate (IdoA2S-GalNAc4S), degradation product 2 [lysosome] + H+ [lysosome] + N-acetylgalactosamine [lysosome] + sulfate [lysosome] | several | - | HEXD | -
(No7) | 2.0966e-06 prot_O43820 [extracellular] + pmet_HMR_7515 [lysosome] → chondroitin sulfate B - dermatan sulfate (IdoA2S-GalNAc4S), degradation product 2 [lysosome] + H+ [lysosome] + N-acetylgalactosamine [lysosome] + sulfate [lysosome] | several | - | HYAL3 | -
(No8) | 2.0032e-07 prot_P06865 [extracellular] + pmet_HMR_7515 [lysosome] → chondroitin sulfate B - dermatan sulfate (IdoA2S-GalNAc4S), degradation product 2 [lysosome] + H+ [lysosome] + N-acetylgalactosamine [lysosome] + sulfate [lysosome] | several | - | HEXA | -
HMR_7525 | chondroitin sulfate C (GalNAc6S-GlcA) proteoglycan + H2O → L-serine + chondroitin sulfate C (GalNAc6S-GlcA), free chain | lysosome | - | - | -
(arm) | chondroitin sulfate C (GalNAc6S-GlcA), free chain + H2O → pmet_HMR_7526 | lysosome | - | (ENSG00000184494 or NEU1 or ENSG00000223957 or ENSG00000227129 or ENSG00000227315 or ENSG00000228691 or ENSG00000234343 or ENSG00000234846) and CTSA and GALNS and GLB1 | -
(No1) | 1.2077e-05 prot_Q99519 [extracellular] + pmet_HMR_7526 [lysosome] → chondroitin sulfate C (GalNAc6S-GlcA), degradation product 1 [lysosome] + H+ [lysosome] + sulfate [lysosome] | several | - | ENSG00000184494 | -
(arm) | chondroitin sulfate C (GalNAc6S-GlcA), degradation product 1 + H2O → pmet_HMR_7528 | lysosome | - | HEXB or HEXD or HEXA | -
(No1) | 2.0032e-07 prot_P07686 [extracellular] + pmet_HMR_7528 [lysosome] → chondroitin sulfate C (GalNAc6S-GlcA), degradation product 2 [lysosome] + N-acetylgalactosamine [lysosome] | several | - | HEXB | -
(arm) | chondroitin sulfate C (GalNAc6S-GlcA), degradation product 2 + H2O → pmet_HMR_7529 | lysosome | - | KL or GUSB | -
(No1) | 1.0064e-06 prot_Q9UEF7 [extracellular] + pmet_HMR_7529 [lysosome] → chondroitin sulfate C (GalNAc6S-GlcA), degradation product 3 [lysosome] + glucuronate [lysosome] | several | - | KL | -
(arm) | chondroitin sulfate C (GalNAc6S-GlcA), degradation product 3 + H2O → pmet_HMR_7530 | lysosome | - | (ENSG00000184494 or NEU1 or ENSG00000223957 or ENSG00000227129 or ENSG00000227315 or ENSG00000228691 or ENSG00000234343 or ENSG00000234846) and CTSA and GALNS and GLB1 | -
(No1) | 1.2077e-05 prot_Q99519 [extracellular] + pmet_HMR_7530 [lysosome] → chondroitin sulfate C (GalNAc6S-GlcA), degradation product 4 [lysosome] + H+ [lysosome] + sulfate [lysosome] | several | - | ENSG00000184494 | -
(arm) | chondroitin sulfate C (GalNAc6S-GlcA), degradation product 4 + H2O → pmet_HMR_7532 | lysosome | - | HEXB or HEXD or HEXA | -
(No1) | 2.0032e-07 prot_P07686 [extracellular] + pmet_HMR_7532 [lysosome] → chondroitin sulfate C (GalNAc6S-GlcA), degradation product 5 [lysosome] + N-acetylgalactosamine [lysosome] | several | - | HEXB | -
(No2) | 2.0032e-07 prot_Q8WVB3 [extracellular] + pmet_HMR_7532 [lysosome] → chondroitin sulfate C (GalNAc6S-GlcA), degradation product 5 [lysosome] + N-acetylgalactosamine [lysosome] | several | - | HEXD | -
(No3) | 2.0032e-07 prot_P06865 [extracellular] + pmet_HMR_7532 [lysosome] → chondroitin sulfate C (GalNAc6S-GlcA), degradation product 5 [lysosome] + N-acetylgalactosamine [lysosome] | several | - | HEXA | -
(No2) | 1.5632e-07 prot_P16278 [extracellular] + 1.5632e-07 prot_P10619 [extracellular] + 1.5632e-07 prot_Q99519 [extracellular] + 1.5632e-07 prot_P34059 [extracellular] + pmet_HMR_7530 [lysosome] → chondroitin sulfate C (GalNAc6S-GlcA), degradation product 4 [lysosome] + H+ [lysosome] + sulfate [lysosome] | several | - | NEU1 | -
(arm) | chondroitin sulfate C (GalNAc6S-GlcA), degradation product 3 + 2 H2O → pmet_HMR_7531 | lysosome | - | HEXB or HEXD or HEXA | -
(No1) | 2.0032e-07 prot_P07686 [extracellular] + pmet_HMR_7531 [lysosome] → chondroitin sulfate C (GalNAc6S-GlcA), degradation product 5 [lysosome] + H+ [lysosome] + N-acetylgalactosamine [lysosome] + sulfate [lysosome] | several | - | HEXB | -
(No2) | 2.0032e-07 prot_Q8WVB3 [extracellular] + pmet_HMR_7531 [lysosome] → chondroitin sulfate C (GalNAc6S-GlcA), degradation product 5 [lysosome] + H+ [lysosome] + N-acetylgalactosamine [lysosome] + sulfate [lysosome] | several | - | HEXD | -
(No3) | 2.0032e-07 prot_P06865 [extracellular] + pmet_HMR_7531 [lysosome] → chondroitin sulfate C (GalNAc6S-GlcA), degradation product 5 [lysosome] + H+ [lysosome] + N-acetylgalactosamine [lysosome] + sulfate [lysosome] | several | - | HEXA | -
(No2) | 1.0064e-06 prot_P08236 [extracellular] + pmet_HMR_7529 [lysosome] → chondroitin sulfate C (GalNAc6S-GlcA), degradation product 3 [lysosome] + glucuronate [lysosome] | several | - | GUSB | -
(No2) | 2.0032e-07 prot_Q8WVB3 [extracellular] + pmet_HMR_7528 [lysosome] → chondroitin sulfate C (GalNAc6S-GlcA), degradation product 2 [lysosome] + N-acetylgalactosamine [lysosome] | several | - | HEXD | -
(No3) | 2.0032e-07 prot_P06865 [extracellular] + pmet_HMR_7528 [lysosome] → chondroitin sulfate C (GalNAc6S-GlcA), degradation product 2 [lysosome] + N-acetylgalactosamine [lysosome] | several | - | HEXA | -
(No2) | 1.5632e-07 prot_P16278 [extracellular] + 1.5632e-07 prot_P10619 [extracellular] + 1.5632e-07 prot_Q99519 [extracellular] + 1.5632e-07 prot_P34059 [extracellular] + pmet_HMR_7526 [lysosome] → chondroitin sulfate C (GalNAc6S-GlcA), degradation product 1 [lysosome] + H+ [lysosome] + sulfate [lysosome] | several | - | NEU1 | -
(arm) | chondroitin sulfate C (GalNAc6S-GlcA), free chain + 2 H2O → pmet_HMR_7527 | lysosome | - | HEXB or HEXD or HEXA | -
(No1) | 2.0032e-07 prot_P07686 [extracellular] + pmet_HMR_7527 [lysosome] → chondroitin sulfate C (GalNAc6S-GlcA), degradation product 2 [lysosome] + H+ [lysosome] + N-acetylgalactosamine [lysosome] + sulfate [lysosome] | several | - | HEXB | -
(No2) | 2.0032e-07 prot_Q8WVB3 [extracellular] + pmet_HMR_7527 [lysosome] → chondroitin sulfate C (GalNAc6S-GlcA), degradation product 2 [lysosome] + H+ [lysosome] + N-acetylgalactosamine [lysosome] + sulfate [lysosome] | several | - | HEXD | -
(No3) | 2.0032e-07 prot_P06865 [extracellular] + pmet_HMR_7527 [lysosome] → chondroitin sulfate C (GalNAc6S-GlcA), degradation product 2 [lysosome] + H+ [lysosome] + N-acetylgalactosamine [lysosome] + sulfate [lysosome] | several | - | HEXA | -
HMR_7541 | chondroitin sulfate D (GlcNAc6S-GlcA2S) proteoglycan + H2O → L-serine + chondroitin sulfate D (GlcNAc6S-GlcA2S), free chain | lysosome | - | - | -
(arm) | chondroitin sulfate D (GlcNAc6S-GlcA2S), free chain + H2O → pmet_HMR_7542 | lysosome | - | (ENSG00000184494 or NEU1 or ENSG00000223957 or ENSG00000227129 or ENSG00000227315 or ENSG00000228691 or ENSG00000234343 or ENSG00000234846) and CTSA and GALNS and GLB1 | -
(No1) | 1.2077e-05 prot_Q99519 [extracellular] + pmet_HMR_7542 [lysosome] → chondroitin sulfate D (GlcNAc6S-GlcA2S), degradation product 1 [lysosome] + H+ [lysosome] + sulfate [lysosome] | several | - | ENSG00000184494 | -
(arm) | chondroitin sulfate D (GlcNAc6S-GlcA2S), degradation product 1 + H2O → pmet_HMR_7544 | lysosome | - | HEXB or HEXD or HEXA | -
(No1) | 2.0032e-07 prot_P07686 [extracellular] + pmet_HMR_7544 [lysosome] → chondroitin sulfate D (GlcNAc6S-GlcA2S), degradation product 2 [lysosome] + N-acetylgalactosamine [lysosome] | several | - | HEXB | -
HMR_7545 | chondroitin sulfate D (GlcNAc6S-GlcA2S), degradation product 2 + H2O → chondroitin sulfate D (GlcNAc6S-GlcA2S), degradation product 3 + H+ + sulfate | lysosome | - | - | -
(arm) | chondroitin sulfate D (GlcNAc6S-GlcA2S), degradation product 3 + H2O → pmet_HMR_7546 | lysosome | - | KL or GUSB | -
(No1) | 1.0064e-06 prot_Q9UEF7 [extracellular] + pmet_HMR_7546 [lysosome] → chondroitin sulfate D (GlcNAc6S-GlcA2S), degradation product 4 [lysosome] + glucuronate [lysosome] | several | - | KL | -
(arm) | chondroitin sulfate D (GlcNAc6S-GlcA2S), degradation product 4 + H2O → pmet_HMR_7547 | lysosome | - | (ENSG00000184494 or NEU1 or ENSG00000223957 or ENSG00000227129 or ENSG00000227315 or ENSG00000228691 or ENSG00000234343 or ENSG00000234846) and CTSA and GALNS and GLB1 | -
(No1) | 1.2077e-05 prot_Q99519 [extracellular] + pmet_HMR_7547 [lysosome] → chondroitin sulfate D (GlcNAc6S-GlcA2S), degradation product 5 [lysosome] + H+ [lysosome] + sulfate [lysosome] | several | - | ENSG00000184494 | -
(arm) | chondroitin sulfate D (GlcNAc6S-GlcA2S), degradation product 5 + H2O → pmet_HMR_7549 | lysosome | - | HEXB or HEXD or HEXA | -
(No1) | 2.0032e-07 prot_P07686 [extracellular] + pmet_HMR_7549 [lysosome] → chondroitin sulfate D (GlcNAc6S-GlcA2S), degradation product 6 [lysosome] + N-acetylgalactosamine [lysosome] | several | - | HEXB | -
(No2) | 2.0032e-07 prot_Q8WVB3 [extracellular] + pmet_HMR_7549 [lysosome] → chondroitin sulfate D (GlcNAc6S-GlcA2S), degradation product 6 [lysosome] + N-acetylgalactosamine [lysosome] | several | - | HEXD | -
(No3) | 2.0032e-07 prot_P06865 [extracellular] + pmet_HMR_7549 [lysosome] → chondroitin sulfate D (GlcNAc6S-GlcA2S), degradation product 6 [lysosome] + N-acetylgalactosamine [lysosome] | several | - | HEXA | -
(No2) | 1.5632e-07 prot_P16278 [extracellular] + 1.5632e-07 prot_P10619 [extracellular] + 1.5632e-07 prot_Q99519 [extracellular] + 1.5632e-07 prot_P34059 [extracellular] + pmet_HMR_7547 [lysosome] → chondroitin sulfate D (GlcNAc6S-GlcA2S), degradation product 5 [lysosome] + H+ [lysosome] + sulfate [lysosome] | several | - | NEU1 | -
(arm) | chondroitin sulfate D (GlcNAc6S-GlcA2S), degradation product 4 + 2 H2O → pmet_HMR_7548 | lysosome | - | HEXB or HEXD or HEXA | -
(No1) | 2.0032e-07 prot_P07686 [extracellular] + pmet_HMR_7548 [lysosome] → chondroitin sulfate D (GlcNAc6S-GlcA2S), degradation product 6 [lysosome] + H+ [lysosome] + N-acetylgalactosamine [lysosome] + sulfate [lysosome] | several | - | HEXB | -
(No2) | 2.0032e-07 prot_Q8WVB3 [extracellular] + pmet_HMR_7548 [lysosome] → chondroitin sulfate D (GlcNAc6S-GlcA2S), degradation product 6 [lysosome] + H+ [lysosome] + N-acetylgalactosamine [lysosome] + sulfate [lysosome] | several | - | HEXD | -
(No3) | 2.0032e-07 prot_P06865 [extracellular] + pmet_HMR_7548 [lysosome] → chondroitin sulfate D (GlcNAc6S-GlcA2S), degradation product 6 [lysosome] + H+ [lysosome] + N-acetylgalactosamine [lysosome] + sulfate [lysosome] | several | - | HEXA | -
(No2) | 1.0064e-06 prot_P08236 [extracellular] + pmet_HMR_7546 [lysosome] → chondroitin sulfate D (GlcNAc6S-GlcA2S), degradation product 4 [lysosome] + glucuronate [lysosome] | several | - | GUSB | -
(No2) | 2.0032e-07 prot_Q8WVB3 [extracellular] + pmet_HMR_7544 [lysosome] → chondroitin sulfate D (GlcNAc6S-GlcA2S), degradation product 2 [lysosome] + N-acetylgalactosamine [lysosome] | several | - | HEXD | -
(No3) | 2.0032e-07 prot_P06865 [extracellular] + pmet_HMR_7544 [lysosome] → chondroitin sulfate D (GlcNAc6S-GlcA2S), degradation product 2 [lysosome] + N-acetylgalactosamine [lysosome] | several | - | HEXA | -
(No2) | 1.5632e-07 prot_P16278 [extracellular] + 1.5632e-07 prot_P10619 [extracellular] + 1.5632e-07 prot_Q99519 [extracellular] + 1.5632e-07 prot_P34059 [extracellular] + pmet_HMR_7542 [lysosome] → chondroitin sulfate D (GlcNAc6S-GlcA2S), degradation product 1 [lysosome] + H+ [lysosome] + sulfate [lysosome] | several | - | NEU1 | -
(arm) | chondroitin sulfate D (GlcNAc6S-GlcA2S), free chain + 2 H2O → pmet_HMR_7543 | lysosome | - | HEXB or HEXD or HEXA | -
(No1) | 2.0032e-07 prot_P07686 [extracellular] + pmet_HMR_7543 [lysosome] → chondroitin sulfate D (GlcNAc6S-GlcA2S), degradation product 2 [lysosome] + H+ [lysosome] + N-acetylgalactosamine [lysosome] + sulfate [lysosome] | several | - | HEXB | -
(No2) | 2.0032e-07 prot_Q8WVB3 [extracellular] + pmet_HMR_7543 [lysosome] → chondroitin sulfate D (GlcNAc6S-GlcA2S), degradation product 2 [lysosome] + H+ [lysosome] + N-acetylgalactosamine [lysosome] + sulfate [lysosome] | several | - | HEXD | -
(No3) | 2.0032e-07 prot_P06865 [extracellular] + pmet_HMR_7543 [lysosome] → chondroitin sulfate D (GlcNAc6S-GlcA2S), degradation product 2 [lysosome] + H+ [lysosome] + N-acetylgalactosamine [lysosome] + sulfate [lysosome] | several | - | HEXA | -
HMR_7557 | chondroitin sulfate E (GalNAc4,6diS-GlcA) proteoglycan + H2O → L-serine + chondroitin sulfate E (GalNAc4,6diS-GlcA), free chain | lysosome | - | - | -
(No1) | chondroitin sulfate E (GalNAc4,6diS-GlcA), free chain [lysosome] + H2O [lysosome] + 3.0799e-06 prot_P15848 [extracellular] → chondroitin sulfate E (GalNAc4,6diS-GlcA), degradation product 1 [lysosome] + H+ [lysosome] + sulfate [lysosome] | several | - | ARSB | -
(arm) | chondroitin sulfate E (GalNAc4,6diS-GlcA), degradation product 1 + H2O → pmet_HMR_7560 | lysosome | - | (ENSG00000184494 or NEU1 or ENSG00000223957 or ENSG00000227129 or ENSG00000227315 or ENSG00000228691 or ENSG00000234343 or ENSG00000234846) and CTSA and GALNS and GLB1 | -
(No1) | 1.2077e-05 prot_Q99519 [extracellular] + pmet_HMR_7560 [lysosome] → chondroitin sulfate E (GalNAc4,6diS-GlcA), degradation product 2 [lysosome] + H+ [lysosome] + sulfate [lysosome] | several | - | ENSG00000184494 | -
(arm) | chondroitin sulfate E (GalNAc4,6diS-GlcA), degradation product 2 + H2O → pmet_HMR_7561 | lysosome | - | HEXB or HEXD or HEXA | -
(No1) | 2.0032e-07 prot_P07686 [extracellular] + pmet_HMR_7561 [lysosome] → chondroitin sulfate E (GalNAc4,6diS-GlcA), degradation product 3 [lysosome] + N-acetylgalactosamine [lysosome] | several | - | HEXB | -
(arm) | chondroitin sulfate E (GalNAc4,6diS-GlcA), degradation product 3 + H2O → pmet_HMR_7562 | lysosome | - | KL or GUSB | -
(No1) | 1.0064e-06 prot_Q9UEF7 [extracellular] + pmet_HMR_7562 [lysosome] → chondroitin sulfate E (GalNAc4,6diS-GlcA), degradation product 4 [lysosome] + glucuronate [lysosome] | several | - | KL | -
(arm) | chondroitin sulfate E (GalNAc4,6diS-GlcA), degradation product 4 + 3 H2O → pmet_HMR_7563 | lysosome | - | HEXB or HEXD or HEXA | -
(No1) | 2.0032e-07 prot_P07686 [extracellular] + pmet_HMR_7563 [lysosome] → chondroitin sulfate E (GalNAc4,6diS-GlcA), degradation product 7 [lysosome] + 2 H+ [lysosome] + N-acetylgalactosamine [lysosome] + 2 sulfate [lysosome] | several | - | HEXB | -
(No2) | 2.0032e-07 prot_Q8WVB3 [extracellular] + pmet_HMR_7563 [lysosome] → chondroitin sulfate E (GalNAc4,6diS-GlcA), degradation product 7 [lysosome] + 2 H+ [lysosome] + N-acetylgalactosamine [lysosome] + 2 sulfate [lysosome] | several | - | HEXD | -
(No3) | 2.0032e-07 prot_P06865 [extracellular] + pmet_HMR_7563 [lysosome] → chondroitin sulfate E (GalNAc4,6diS-GlcA), degradation product 7 [lysosome] + 2 H+ [lysosome] + N-acetylgalactosamine [lysosome] + 2 sulfate [lysosome] | several | - | HEXA | -
(No1) | chondroitin sulfate E (GalNAc4,6diS-GlcA), degradation product 4 [lysosome] + H2O [lysosome] + 3.0799e-06 prot_P15848 [extracellular] → chondroitin sulfate E (GalNAc4,6diS-GlcA), degradation product 5 [lysosome] + H+ [lysosome] + sulfate [lysosome] | several | - | ARSB | -
(arm) | chondroitin sulfate E (GalNAc4,6diS-GlcA), degradation product 5 + H2O → pmet_HMR_7565 | lysosome | - | CTSA or HYAL2 or HYAL4 or SPAM1 or HYAL1 or GALNS or GLB1 or HYAL3 | -
(No1) | 1.5632e-07 prot_P10619 [extracellular] + pmet_HMR_7565 [lysosome] → chondroitin sulfate E (GalNAc4,6diS-GlcA), degradation product 6 [lysosome] + H+ [lysosome] + sulfate [lysosome] | several | - | CTSA | -
(arm) | chondroitin sulfate E (GalNAc4,6diS-GlcA), degradation product 6 + H2O → pmet_HMR_7566 | lysosome | - | HEXB or HEXD or HEXA | -
(No1) | 2.0032e-07 prot_P07686 [extracellular] + pmet_HMR_7566 [lysosome] → chondroitin sulfate E (GalNAc4,6diS-GlcA), degradation product 7 [lysosome] + N-acetylgalactosamine [lysosome] | several | - | HEXB | -
(No2) | 2.0032e-07 prot_Q8WVB3 [extracellular] + pmet_HMR_7566 [lysosome] → chondroitin sulfate E (GalNAc4,6diS-GlcA), degradation product 7 [lysosome] + N-acetylgalactosamine [lysosome] | several | - | HEXD | -
(No3) | 2.0032e-07 prot_P06865 [extracellular] + pmet_HMR_7566 [lysosome] → chondroitin sulfate E (GalNAc4,6diS-GlcA), degradation product 7 [lysosome] + N-acetylgalactosamine [lysosome] | several | - | HEXA | -
(No2) | 2.0966e-06 prot_Q12891 [extracellular] + pmet_HMR_7565 [lysosome] → chondroitin sulfate E (GalNAc4,6diS-GlcA), degradation product 6 [lysosome] + H+ [lysosome] + sulfate [lysosome] | several | - | HYAL2 | -
(No3) | 2.0966e-06 prot_Q2M3T9 [extracellular] + pmet_HMR_7565 [lysosome] → chondroitin sulfate E (GalNAc4,6diS-GlcA), degradation product 6 [lysosome] + H+ [lysosome] + sulfate [lysosome] | several | - | HYAL4 | -
(No4) | 2.0966e-06 prot_P38567 [extracellular] + pmet_HMR_7565 [lysosome] → chondroitin sulfate E (GalNAc4,6diS-GlcA), degradation product 6 [lysosome] + H+ [lysosome] + sulfate [lysosome] | several | - | SPAM1 | -
(No5) | 2.0966e-06 prot_Q12794 [extracellular] + pmet_HMR_7565 [lysosome] → chondroitin sulfate E (GalNAc4,6diS-GlcA), degradation product 6 [lysosome] + H+ [lysosome] + sulfate [lysosome] | several | - | HYAL1 | -
(No6) | 5.1824e-05 prot_P34059 [extracellular] + pmet_HMR_7565 [lysosome] → chondroitin sulfate E (GalNAc4,6diS-GlcA), degradation product 6 [lysosome] + H+ [lysosome] + sulfate [lysosome] | several | - | GALNS | -
(No7) | 1.9069e-06 prot_P16278 [extracellular] + pmet_HMR_7565 [lysosome] → chondroitin sulfate E (GalNAc4,6diS-GlcA), degradation product 6 [lysosome] + H+ [lysosome] + sulfate [lysosome] | several | - | GLB1 | -
(No8) | 2.0966e-06 prot_O43820 [extracellular] + pmet_HMR_7565 [lysosome] → chondroitin sulfate E (GalNAc4,6diS-GlcA), degradation product 6 [lysosome] + H+ [lysosome] + sulfate [lysosome] | several | - | HYAL3 | -
(No2) | 1.0064e-06 prot_P08236 [extracellular] + pmet_HMR_7562 [lysosome] → chondroitin sulfate E (GalNAc4,6diS-GlcA), degradation product 4 [lysosome] + glucuronate [lysosome] | several | - | GUSB | -
(No2) | 2.0032e-07 prot_Q8WVB3 [extracellular] + pmet_HMR_7561 [lysosome] → chondroitin sulfate E (GalNAc4,6diS-GlcA), degradation product 3 [lysosome] + N-acetylgalactosamine [lysosome] | several | - | HEXD | -
(No3) | 2.0032e-07 prot_P06865 [extracellular] + pmet_HMR_7561 [lysosome] → chondroitin sulfate E (GalNAc4,6diS-GlcA), degradation product 3 [lysosome] + N-acetylgalactosamine [lysosome] | several | - | HEXA | -
(No2) | 1.5632e-07 prot_P16278 [extracellular] + 1.5632e-07 prot_P10619 [extracellular] + 1.5632e-07 prot_Q99519 [extracellular] + 1.5632e-07 prot_P34059 [extracellular] + pmet_HMR_7560 [lysosome] → chondroitin sulfate E (GalNAc4,6diS-GlcA), degradation product 2 [lysosome] + H+ [lysosome] + sulfate [lysosome] | several | - | NEU1 | -
(arm) | chondroitin sulfate E (GalNAc4,6diS-GlcA), free chain + 3 H2O → pmet_HMR_7559 | lysosome | - | HEXB or HYAL2 or HYAL4 or SPAM1 or HYAL1 or HEXD or HYAL3 or HEXA | -
(No1) | 2.0032e-07 prot_P07686 [extracellular] + pmet_HMR_7559 [lysosome] → chondroitin sulfate E (GalNAc4,6diS-GlcA), degradation product 3 [lysosome] + 2 H+ [lysosome] + N-acetylgalactosamine [lysosome] + 2 sulfate [lysosome] | several | - | HEXB | -
(No2) | 2.0966e-06 prot_Q12891 [extracellular] + pmet_HMR_7559 [lysosome] → chondroitin sulfate E (GalNAc4,6diS-GlcA), degradation product 3 [lysosome] + 2 H+ [lysosome] + N-acetylgalactosamine [lysosome] + 2 sulfate [lysosome] | several | - | HYAL2 | -
(No3) | 2.0966e-06 prot_Q2M3T9 [extracellular] + pmet_HMR_7559 [lysosome] → chondroitin sulfate E (GalNAc4,6diS-GlcA), degradation product 3 [lysosome] + 2 H+ [lysosome] + N-acetylgalactosamine [lysosome] + 2 sulfate [lysosome] | several | - | HYAL4 | -
(No4) | 2.0966e-06 prot_P38567 [extracellular] + pmet_HMR_7559 [lysosome] → chondroitin sulfate E (GalNAc4,6diS-GlcA), degradation product 3 [lysosome] + 2 H+ [lysosome] + N-acetylgalactosamine [lysosome] + 2 sulfate [lysosome] | several | - | SPAM1 | -
(No5) | 2.0966e-06 prot_Q12794 [extracellular] + pmet_HMR_7559 [lysosome] → chondroitin sulfate E (GalNAc4,6diS-GlcA), degradation product 3 [lysosome] + 2 H+ [lysosome] + N-acetylgalactosamine [lysosome] + 2 sulfate [lysosome] | several | - | HYAL1 | -
(No6) | 2.0032e-07 prot_Q8WVB3 [extracellular] + pmet_HMR_7559 [lysosome] → chondroitin sulfate E (GalNAc4,6diS-GlcA), degradation product 3 [lysosome] + 2 H+ [lysosome] + N-acetylgalactosamine [lysosome] + 2 sulfate [lysosome] | several | - | HEXD | -
(No7) | 2.0966e-06 prot_O43820 [extracellular] + pmet_HMR_7559 [lysosome] → chondroitin sulfate E (GalNAc4,6diS-GlcA), degradation product 3 [lysosome] + 2 H+ [lysosome] + N-acetylgalactosamine [lysosome] + 2 sulfate [lysosome] | several | - | HYAL3 | -
(No8) | 2.0032e-07 prot_P06865 [extracellular] + pmet_HMR_7559 [lysosome] → chondroitin sulfate E (GalNAc4,6diS-GlcA), degradation product 3 [lysosome] + 2 H+ [lysosome] + N-acetylgalactosamine [lysosome] + 2 sulfate [lysosome] | several | - | HEXA | -

Subsystem: Chondroitin sulfate degradation